NL_bin_10_pep (JianfengLiu1/Biohydrogen_GEMs_iMeta): Nucleotides and nucleic acids
Organism: an organism or community that the file does not name
7 reactions and 4 genes.
The model file names no subsystems; reactions are grouped by the subsystem or pathway that their identifiers have in BiGG, VMH, KEGG or MetaCyc, so a group may be only a fragment of its pathway.

1. 3  nucleotidase  3  AMP (3NUCLE1), EC 3.1.3.6
   3 AMP + H2O ⇌ Adenosine + Phosphate  (cytosol)
   Genes: NL_bin_10_GM001447
   Rhea 27898, 27899; KEGG R01562; MetaNetX MNXR94935

2. 3  nucleotidase  3  UMP (3NUCLE2), EC 3.1.3.6
   3 UMP + H2O ⇌ Phosphate + Uridine  (cytosol)
   Genes: NL_bin_10_GM001447
   Rhea 27890, 27891; KEGG R01877; MetaNetX MNXR94932

3. 3  nucleotidase  3  cMP (3NUCLE3), EC 3.1.3.6
   3 CMP + H2O ⇌ Cytidine + Phosphate  (cytosol)
   Genes: NL_bin_10_GM001447
   Rhea 27894, 27895; KEGG R02370; MetaNetX MNXR94934

4. 3  nucleotidase  guanosine 3  phosphate (3NUCLE4), EC 3.1.3.6
   Guanosine 3 phosphate + H2O ⇌ Guanosine + Phosphate  (cytosol)
   Genes: NL_bin_10_GM001447
   Rhea 27862, 27863; KEGG R02148; MetaNetX MNXR94936

5. Deoxycytidine kinase (ADADir), EC 2.7.1.145, 2.7.1.213, 2.7.1.74
   ATP + Deoxycytidine → ADP + DCMP + H+  (cytosol)
   Genes: NL_bin_10_GM000732
   Rhea 46040, 46041; KEGG R01666; MetaNetX MNXR95433

6. Deoxyinosine kinase (DINSK)
   ATP + Deoxyinosine → ADP + DIMP C10H12N4O7P + H+  (cytosol)
   Genes: NL_bin_10_GM001457
   MetaNetX MNXR97464

7. Phosphoribosylformylglycinamidine synthase (PRFGS_1), EC 6.3.5.3
   ATP + N2-Formyl-N1-(5-phospho-D-ribosyl)glycinamide + L-Glutamine + H2O → ADP + 2-(Formamido)-N1-(5-phospho-D-ribosyl)acetamidine + L-Glutamate + 2 H+ + Phosphate  (cytosol)
   Genes: NL_bin_10_GM000492
   Rhea 17129, 17130; MetaNetX MNXR138721

Genes: NL_bin_10_GM001447, NL_bin_10_GM000732, NL_bin_10_GM001457, NL_bin_10_GM000492